742723.0 (lanl/friendlyNets): Vitamin B6 metabolism
Organism: Lachnospiraceae bacterium 2_1_46FAA
3 reactions and 1 gene.
The model file names no subsystems; reactions are grouped by the subsystem or pathway that their identifiers have in BiGG, VMH, KEGG or MetaCyc, so a group may be only a fragment of its pathway.

reaction | equation | compartment | EC | gene rule | PMID
ATP:pyridoxal 5'-phosphotransferase | Pyridoxal + ATP -> Pyridoxal phosphate + ADP + H+ | cytosol | 2.7.1.35 | EGG84906.1 | -
ATP:pyridoxine 5'-phosphotransferase | Pyridoxol + ATP -> Pyridoxine phosphate + ADP + H+ | cytosol | 2.7.1.-, 2.7.1.35 | EGG84906.1 | -
ATP:pyridoxal 5'-phosphotransferase | PM + ATP -> Pyridoxamine phosphate + ADP + H+ | cytosol | 2.7.1.35 | EGG84906.1 | -